# Metabolic pathways - Pseudoliparis swirei (Mariana hadal snailfish) (part 6 of 14)
KEGG pathway pswi01100
Organism: Pseudoliparis swirei (Mariana hadal snailfish) (Eukaryotes > Animals > Fishes > other Teleostei)
Projected from a reference pathway through KEGG orthologs, so not all of it need apply to this organism.

Bile acid biosynthesis, cholesterol => cholate/chenodeoxycholate (module M00104, partly present)
Step 14: 3alpha,7alpha,12alpha-Trihydroxy-5beta-24-oxocholestanoyl-CoA <=> Choloyl-CoA. Propanoyl-CoA + Choloyl-CoA <=> CoA + 3alpha,7alpha,12alpha-Trihydroxy-5beta-24-oxocholestanoyl-CoA (R03719, EC 2.3.1.176). Catalysed by sterol carrier protein 2: 130197780, 130198311.
Step 15: Choloyl-CoA <=> Cholic acid. Choloyl-CoA + H2O <=> Cholic acid + CoA (R07296, EC 3.1.2.27). Catalysed by bile acid-CoA:amino acid N-acyltransferase: 130208996; acyl-CoA thioesterase 8: acot8 (130208302).
Step 16: From the product of step 2: 7alpha-Hydroxycholest-4-en-3-one <=> 7alpha-Hydroxy-5beta-cholestan-3-one. 7alpha-Hydroxy-5beta-cholestan-3-one + NADP+ <=> 7alpha-Hydroxycholest-4-en-3-one + NADPH + H+ (R04817, EC 1.3.1.3). Catalysed by 3-oxo-5-beta-steroid 4-dehydrogenase: 130195587, 130200820.
Step 17: 7alpha-Hydroxy-5beta-cholestan-3-one <=> 3alpha,7alpha-Dihydroxy-5beta-cholestane. Reaction R04818 or R04819. No gene is listed for this step.
Step 18: 3alpha,7alpha-Dihydroxy-5beta-cholestane <=> 3alpha,7alpha,26-Trihydroxy-5beta-cholestane. 3alpha,7alpha-Dihydroxy-5beta-cholestane + Oxygen + 2 H+ + 2 Reduced adrenal ferredoxin <=> 3alpha,7alpha,26-Trihydroxy-5beta-cholestane + H2O + 2 Oxidized adrenal ferredoxin (R04806, EC 1.14.15.15). Catalysed by cholestanetriol 26-monooxygenase: 130204495, 130207217, 130208830.
Step 19: 3alpha,7alpha,26-Trihydroxy-5beta-cholestane <=> 3alpha,7alpha-Dihydroxy-5beta-cholestan-26-al (R08758, EC 1.14.15.15). Catalysed by cholestanetriol 26-monooxygenase: 130204495, 130207217, 130208830.
Step 20: 3alpha,7alpha-Dihydroxy-5beta-cholestan-26-al <=> 3alpha,7alpha-Dihydroxy-5beta-cholestanate. 3alpha,7alpha-Dihydroxy-5beta-cholestan-26-al + Oxygen + 2 H+ + 2 Reduced adrenal ferredoxin <=> 3alpha,7alpha-Dihydroxy-5beta-cholestanate + H2O + 2 Oxidized adrenal ferredoxin (R08760, EC 1.14.15.15). Catalysed by cholestanetriol 26-monooxygenase: 130204495, 130207217, 130208830.
Step 21: 3alpha,7alpha-Dihydroxy-5beta-cholestanate <=> (25R)-3alpha,7alpha-Dihydroxy-5beta-cholestanoyl-CoA. Reaction R08738. No gene is listed for this step.
Step 22: (25R)-3alpha,7alpha-Dihydroxy-5beta-cholestanoyl-CoA <=> (25S)-3alpha,7alpha-Dihydroxy-5beta-cholestanoyl-CoA (R08739, EC 5.1.99.4). Catalysed by alpha-methylacyl-CoA racemase: amacr.
Step 23: (25S)-3alpha,7alpha-Dihydroxy-5beta-cholestanoyl-CoA <=> (24E)-3alpha,7alpha-Dihydroxy-5beta-cholest-24-enoyl-CoA. Reaction R08740. No gene is listed for this step.
Step 24: (24E)-3alpha,7alpha-Dihydroxy-5beta-cholest-24-enoyl-CoA <=> (24R,25R)-3alpha,7alpha,24-Trihydroxy-5beta-cholestanoyl-CoA. (24E)-3alpha,7alpha-Dihydroxy-5beta-cholest-24-enoyl-CoA + H2O <=> (24R,25R)-3alpha,7alpha,24-Trihydroxy-5beta-cholestanoyl-CoA (R04809, EC 4.2.1.107). Catalysed by (3R)-3-hydroxyacyl-CoA dehydrogenase / 3a,7a,12a-trihydroxy-5b-cholest-24-enoyl-CoA hydratase / enoyl-CoA hydratase 2: 130196891.
Step 25: (24R,25R)-3alpha,7alpha,24-Trihydroxy-5beta-cholestanoyl-CoA <=> 3alpha,7alpha-Dihydroxy-5beta-24-oxocholestanoyl-CoA. (24R,25R)-3alpha,7alpha,24-Trihydroxy-5beta-cholestanoyl-CoA + NAD+ <=> 3alpha,7alpha-Dihydroxy-5beta-24-oxocholestanoyl-CoA + NADH + H+ (R04810, EC 1.1.1.-). Catalysed by (3R)-3-hydroxyacyl-CoA dehydrogenase / 3a,7a,12a-trihydroxy-5b-cholest-24-enoyl-CoA hydratase / enoyl-CoA hydratase 2: 130196891.
Step 26: 3alpha,7alpha-Dihydroxy-5beta-24-oxocholestanoyl-CoA <=> Chenodeoxycholoyl-CoA. Propanoyl-CoA + Chenodeoxycholoyl-CoA <=> CoA + 3alpha,7alpha-Dihydroxy-5beta-24-oxocholestanoyl-CoA (R04811, EC 2.3.1.176). Catalysed by sterol carrier protein 2: 130197780, 130198311.
Step 27: Chenodeoxycholoyl-CoA <=> Chenodeoxycholate. Chenodeoxycholate + CoA <=> Chenodeoxycholoyl-CoA + H2O (R03974, EC 3.1.2.27). Catalysed by bile acid-CoA:amino acid N-acyltransferase: 130208996; acyl-CoA thioesterase 8: acot8.

Citrate cycle (TCA cycle, Krebs cycle) (module M00009, partly present)
Step 1: Acetyl-CoA + Oxaloacetate <=> Citrate. Reaction R00351 (cs), as in step 1 of module M00010.
Step 2: Citrate <=> Isocitrate. Reaction R01325 (130188962, aco1), as in step 2 of module M00010. Then: Reaction R01900 (130188962, aco1), as in step 2 of module M00010. Alternatively: Reaction R01324 (130188962, aco1), as in step 2 of module M00010.
Step 3: Isocitrate <=> 2-Oxoglutarate. Reaction R01899 (idh2, idh1), as in step 3 of module M00010. Then: Reaction R00268 (idh2, idh1), as in step 3 of module M00010. Alternatively: Reaction R00267 (idh2, idh1), as in step 3 of module M00010. Alternatively: Reaction R00709 (130192903, idh3a, idh3g, 130199840, idh3b), as in step 3 of module M00010.
Step 4: 2-Oxoglutarate + Enzyme N6-(lipoyl)lysine => [Dihydrolipoyllysine-residue succinyltransferase] S-succinyldihydrolipoyllysine. 2-Oxoglutarate + Thiamin diphosphate <=> 3-Carboxy-1-hydroxypropyl-ThPP + CO2 (R00621, EC 1.2.4.2). Catalysed by 2-oxoglutarate dehydrogenase E1 component: ogdha (130196421), ogdhb (130204918). Then: 3-Carboxy-1-hydroxypropyl-ThPP + Enzyme N6-(lipoyl)lysine <=> [Dihydrolipoyllysine-residue succinyltransferase] S-succinyldihydrolipoyllysine + Thiamin diphosphate (R03316, EC 1.2.4.2). Catalysed by 2-oxoglutarate dehydrogenase E1 component: ogdha, ogdhb. Alternatively: 2-Oxoglutarate + Enzyme N6-(lipoyl)lysine <=> [Dihydrolipoyllysine-residue succinyltransferase] S-succinyldihydrolipoyllysine + CO2 (R01700, EC 1.2.4.2). Catalysed by 2-oxoglutarate dehydrogenase E1 component: ogdha, ogdhb.
Step 5: [Dihydrolipoyllysine-residue succinyltransferase] S-succinyldihydrolipoyllysine => Succinyl-CoA + Enzyme N6-(dihydrolipoyl)lysine. Succinyl-CoA + Enzyme N6-(dihydrolipoyl)lysine <=> CoA + [Dihydrolipoyllysine-residue succinyltransferase] S-succinyldihydrolipoyllysine (R02570, EC 2.3.1.61). Catalysed by 2-oxoglutarate dehydrogenase E2 component (dihydrolipoamide succinyltransferase): dlst, 130202823.
Step 6: Enzyme N6-(dihydrolipoyl)lysine <=> Enzyme N6-(lipoyl)lysine. Reaction R07618 (dldh), as in step 7 of module M00032.
Step 7: Succinyl-CoA <=> Succinate. GTP + Succinate + CoA <=> GDP + Orthophosphate + Succinyl-CoA (R00432, EC 6.2.1.4). Catalysed by succinyl-CoA synthetase alpha subunit: suclg1 (130190687); succinyl-CoA synthetase beta subunit: sucla2 (130204954), suclg2 (130208792). Alternatively: ITP + Succinate + CoA <=> IDP + Orthophosphate + Succinyl-CoA (R00727, EC 6.2.1.4). Catalysed by succinyl-CoA synthetase alpha subunit: suclg1; succinyl-CoA synthetase beta subunit: sucla2, suclg2.
Step 8: Succinate <=> Fumarate. Quinone + Succinate <=> Hydroquinone + Fumarate (R02164, EC 1.3.5.1). Catalysed by succinate dehydrogenase (ubiquinone) flavoprotein subunit: sdha (130212828); succinate dehydrogenase (ubiquinone) iron-sulfur subunit: 130199713, sdhb (130208148); succinate dehydrogenase (ubiquinone) membrane anchor subunit: sdhdb (130210687).
Step 9: Fumarate <=> (S)-Malate. (S)-Malate <=> Fumarate + H2O (R01082, EC 4.2.1.2). Catalysed by fumarate hydratase, class II: fh (130191557).
Step 10: (S)-Malate <=> Oxaloacetate. (S)-Malate + NAD+ <=> Oxaloacetate + NADH + H+ (R00342, EC 1.1.1.37). Catalysed by malate dehydrogenase: 130189560; malate dehydrogenase: mdh2 (130191624).

Photorespiration (module M00532, partly present)
Step 1: D-Ribulose 1,5-bisphosphate <=> 2-Phosphoglycolate + 3-Phospho-D-glycerate. Reaction R03140. No gene is listed for this step.
Step 2: 2-Phosphoglycolate <=> Glycolate. 2-Phosphoglycolate + H2O <=> Glycolate + Orthophosphate (R01334, EC 3.1.3.18). Catalysed by phosphoglycolate phosphatase: pgp (130203834).
Step 3: Glycolate + Oxygen <=> Glyoxylate + Hydrogen peroxide (R00475, EC 1.1.3.15). Catalysed by (S)-2-hydroxy-acid oxidase: hao1 (130189076), hao2 (130204020).
Step 4: Hydrogen peroxide => Oxygen. 2 Hydrogen peroxide <=> Oxygen + 2 H2O (R00009, EC 1.11.1.6). Catalysed by catalase: cat (130195072).
Step 5: From the product of step 3: Glyoxylate + L-Glutamate <=> 2-Oxoglutarate + Glycine. Glycine + 2-Oxoglutarate <=> Glyoxylate + L-Glutamate (R00372, EC 2.6.1.44). Catalysed by alanine-glyoxylate transaminase / (R)-3-amino-2-methylpropionate-pyruvate transaminase: agxt2 (130205303); alanine-glyoxylate transaminase / serine-glyoxylate transaminase / serine-pyruvate transaminase: agxta (130193735), agxtb (130197973).
* Alternative to step 5: Glyoxylate <=> Glycine. L-Alanine + Glyoxylate <=> Pyruvate + Glycine (R00369, EC 2.6.1.44). Catalysed by alanine-glyoxylate transaminase / (R)-3-amino-2-methylpropionate-pyruvate transaminase: agxt2; alanine-glyoxylate transaminase / serine-glyoxylate transaminase / serine-pyruvate transaminase: agxta, agxtb.
Step 6: Glycine <=> L-Serine. Reaction R00945 (shmt1, 130199620, shmt2), as in step 1 of module M00141.
Step 7: L-Serine + Glyoxylate <=> Hydroxypyruvate + Glycine (R00588, EC 2.6.1.45). Catalysed by alanine-glyoxylate transaminase / serine-glyoxylate transaminase / serine-pyruvate transaminase: agxta, agxtb.
Step 8: Hydroxypyruvate <=> D-Glycerate. D-Glycerate + NAD+ <=> Hydroxypyruvate + NADH + H+ (R01388, EC 1.1.1.81). Catalysed by glyoxylate/hydroxypyruvate reductase: grhprb (130189900), grhpra (130209339). Alternatively: D-Glycerate + NADP+ <=> Hydroxypyruvate + NADPH + H+ (R01392, EC 1.1.1.79, 1.1.1.81). Catalysed by glyoxylate/hydroxypyruvate reductase: grhprb, grhpra.
Step 9: D-Glycerate <=> 3-Phospho-D-glycerate. Reaction R01514. No gene is listed for this step.
Step 10: From the product of step 7: Glycine <=> Ammonia. Reaction R01221 (gldc, dldh, amt, gcshb, 130195317), as in step 4 of module M00621.

Tetrahydrofolate biosynthesis, GTP => THF (module M00126, partly present)
Step 1: GTP <=> Formamidopyrimidine nucleoside triphosphate. Reaction R00428 (gch1, gch2), as in step 1 of module M00842.
Step 2: Formamidopyrimidine nucleoside triphosphate <=> 2,5-Diaminopyrimidine nucleoside triphosphate. Reaction R05046 (gch1, gch2), as in step 2 of module M00842.
Step 3: 2,5-Diaminopyrimidine nucleoside triphosphate <=> 2,5-Diamino-6-(5'-triphosphoryl-3',4'-trihydroxy-2'-oxopentyl)-amino-4-oxopyrimidine. Reaction R05048 (gch1, gch2), as in step 3 of module M00842.
Step 4: 2,5-Diamino-6-(5'-triphosphoryl-3',4'-trihydroxy-2'-oxopentyl)-amino-4-oxopyrimidine <=> 7,8-Dihydroneopterin 3'-triphosphate. Reaction R04639 (gch1, gch2), as in step 4 of module M00842.
Step 5: 7,8-Dihydroneopterin 3'-triphosphate <=> Dihydroneopterin phosphate. Reaction R04638. No gene is listed for this step.
Step 6: Dihydroneopterin phosphate <=> 7,8-Dihydroneopterin. Reaction R04621. No gene is listed for this step.
* Alternative to steps 5-6: 7,8-Dihydroneopterin 3'-triphosphate <=> 7,8-Dihydroneopterin. 7,8-Dihydroneopterin 3'-triphosphate + 3 H2O <=> 7,8-Dihydroneopterin + 3 Orthophosphate (R04620, EC 3.1.3.1). Catalysed by alkaline phosphatase: 130193971, 130193973, alpl (130208797), 130210706.
Step 7: 7,8-Dihydroneopterin <=> 6-(Hydroxymethyl)-7,8-dihydropterin. Reaction R03504. No gene is listed for this step.
Step 8: 6-(Hydroxymethyl)-7,8-dihydropterin <=> 6-Hydroxymethyl-7,8-dihydropterin diphosphate. Reaction R03503. No gene is listed for this step.
Step 9: From the product of step 7: 6-(Hydroxymethyl)-7,8-dihydropterin <=> Dihydropteroate. Reaction R03066. No gene is listed for this step.
Step 10: From the product of step 8: 6-Hydroxymethyl-7,8-dihydropterin diphosphate <=> Dihydropteroate. Reaction R03067. No gene is listed for this step.
Step 11: Dihydropteroate <=> Dihydrofolate. ATP + Dihydropteroate + L-Glutamate <=> ADP + Orthophosphate + Dihydrofolate (R02237, EC 6.3.2.17). Catalysed by folylpolyglutamate synthase: fpgs (130205110).
Step 12: Dihydrofolate <=> Tetrahydrofolate. Tetrahydrofolate + NAD+ <=> Dihydrofolate + NADH + H+ (R00936, EC 1.5.1.3). Catalysed by dihydrofolate reductase: zgc:153031 (130195574), dhfr (130196546). Alternatively: Tetrahydrofolate + NADP+ <=> Dihydrofolate + NADPH + H+ (R00939, EC 1.5.1.3). Catalysed by dihydrofolate reductase: zgc:153031, dhfr.

Methionine salvage pathway (module M00034, partly present)
Step 1: L-Methionine <=> S-Adenosyl-L-methionine. Reaction R00177 (mat2ab, mat2al, mat2aa, mat1a), as in step 1 of module M00035.
Step 2: S-Adenosyl-L-methionine <=> S-Adenosylmethioninamine. S-Adenosyl-L-methionine + H+ <=> S-Adenosylmethioninamine + CO2 (R00178, EC 4.1.1.50). Catalysed by S-adenosylmethionine decarboxylase: amd1 (130203615).
Step 3: S-Adenosylmethioninamine <=> 5'-Methylthioadenosine. S-Adenosylmethioninamine + Putrescine <=> 5'-Methylthioadenosine + Spermidine (R01920, EC 2.5.1.16). Catalysed by spermidine synthase: srm (130199464).
Step 4: 5'-Methylthioadenosine <=> 5-Methylthio-D-ribose. Reaction R01401. No gene is listed for this step.
Step 5: 5-Methylthio-D-ribose <=> S-Methyl-5-thio-D-ribose 1-phosphate. Reaction R04143. No gene is listed for this step.
* Alternative to steps 4-5: 5'-Methylthioadenosine <=> S-Methyl-5-thio-D-ribose 1-phosphate. 5'-Methylthioadenosine + Orthophosphate <=> Adenine + S-Methyl-5-thio-D-ribose 1-phosphate (R01402, EC 2.4.2.28). Catalysed by 5'-methylthioadenosine phosphorylase: mtap (130189602); purine-nucleoside/S-methyl-5'-thioadenosine phosphorylase / adenosine deaminase: lacc1.
Step 6: S-Methyl-5-thio-D-ribose 1-phosphate <=> S-Methyl-5-thio-D-ribulose 1-phosphate (R04420, EC 5.3.1.23). Catalysed by methylthioribose-1-phosphate isomerase: mri1 (130190387).
Step 7: S-Methyl-5-thio-D-ribulose 1-phosphate <=> 2,3-Diketo-5-methylthiopentyl-1-phosphate. S-Methyl-5-thio-D-ribulose 1-phosphate <=> 2,3-Diketo-5-methylthiopentyl-1-phosphate + H2O (R07392, EC 4.2.1.109). Catalysed by methylthioribulose-1-phosphate dehydratase: apip (130193104).
Step 8: 2,3-Diketo-5-methylthiopentyl-1-phosphate <=> 2-Hydroxy-3-keto-5-methylthiopentenyl-1-phosphate. Reaction R07393. No gene is listed for this step.
Step 9: 2-Hydroxy-3-keto-5-methylthiopentenyl-1-phosphate <=> 1,2-Dihydroxy-5-(methylthio)pent-1-en-3-one. Reaction R07394. No gene is listed for this step.
* Alternative to steps 8-9: 2,3-Diketo-5-methylthiopentyl-1-phosphate <=> 1,2-Dihydroxy-5-(methylthio)pent-1-en-3-one. 2,3-Diketo-5-methylthiopentyl-1-phosphate + H2O <=> 1,2-Dihydroxy-5-(methylthio)pent-1-en-3-one + Orthophosphate (R07395, EC 3.1.3.77). Catalysed by enolase-phosphatase E1: enoph1 (130204984).
Step 10: 1,2-Dihydroxy-5-(methylthio)pent-1-en-3-one <=> 4-Methylthio-2-oxobutanoic acid. 1,2-Dihydroxy-5-(methylthio)pent-1-en-3-one + Oxygen <=> 4-Methylthio-2-oxobutanoic acid + Formate (R07364, EC 1.13.11.54). Catalysed by 1,2-dihydroxy-3-keto-5-methylthiopentene dioxygenase: adi1 (130201400).
Step 11: 4-Methylthio-2-oxobutanoic acid => L-Methionine. Reaction R07396 or R12507. No gene is listed for this step.

GPI-anchor biosynthesis, core oligosaccharide (module M00065, partly present)
Step 1: 1-Phosphatidyl-D-myo-inositol <=> (GlcNAc)1 (Ino-P)1. UDP-N-acetyl-D-glucosamine + 1-Phosphatidyl-D-myo-inositol <=> UDP + G00143 (R05916, EC 2.4.1.198). Catalysed by phosphatidylinositol N-acetylglucosaminyltransferase subunit A: piga (130204582); phosphatidylinositol N-acetylglucosaminyltransferase subunit H: pigh (130202232); phosphatidylinositol N-acetylglucosaminyltransferase subunit C: pigc (130194489); phosphatidylinositol N-acetylglucosaminyltransferase subunit Q: pigq (130188278); phosphatidylinositol N-acetylglucosaminyltransferase subunit P: pigp (130203649); dolichol phosphate-mannose biosynthesis regulatory protein: dpm2 (130205196); phosphatidylinositol N-acetylglucosaminyltransferase subunit Y: 130194825.
Step 2: (GlcNAc)1 (Ino-P)1 <=> (GlcN)1 (Ino-P)1. G00143 + H2O <=> G00144 + Acetate (R05917, EC 3.5.1.89). Catalysed by N-acetylglucosaminylphosphatidylinositol deacetylase: pigl (130189922).
Step 3: (GlcN)1 (Ino-P)1 <=> (GlcN)1 (Ino(acyl)-P)1. Reaction R05918. No gene is listed for this step.
Step 4: (GlcN)1 (Ino(acyl)-P)1 <=> (GlcN)1 (Ino(acyl)-P)1 (Man)1. Dolichyl phosphate D-mannose + G00145 <=> Dolichyl phosphate + G00146 (R05919, EC 2.4.1.-). Catalysed by GPI mannosyltransferase 1 subunit M: pigm (130206194); GPI mannosyltransferase 1 subunit X: pigx (130194493).
Step 5: (GlcN)1 (Ino(acyl)-P)1 (Man)1 <=> (GlcN)1 (Ino(acyl)-P)1 (Man)2. G00146 + Dolichyl phosphate D-mannose <=> G13128 + Dolichyl phosphate (R12350, EC 2.4.1.-). Catalysed by GPI mannosyltransferase 2: pigv (130212842).
Step 6: (GlcN)1 (Ino(acyl)-P)1 (Man)2 <=> (GlcN)1 (Ino(acyl)-P)1 (Man)2 (EtN)1 (P)1. G13128 + Phosphatidylethanolamine <=> G00148 + 1,2-Diacyl-sn-glycerol (R12351, EC 2.7.-.-). Catalysed by GPI ethanolamine phosphate transferase 1: pign (130206507).
Step 7: (GlcN)1 (Ino(acyl)-P)1 (Man)2 (EtN)1 (P)1 <=> (GlcN)1 (Ino(acyl)-P)1 (Man)3 (EtN)1 (P)1. Dolichyl phosphate D-mannose + G00148 <=> Dolichyl phosphate + G00149 (R05922, EC 2.4.1.-). Catalysed by GPI mannosyltransferase 3: pigb (130192639).
Step 8: (GlcN)1 (Ino(acyl)-P)1 (Man)3 (EtN)1 (P)1 <=> (GlcN)1 (Ino(acyl)-P)1 (Man)3 (EtN)2 (P)2. Phosphatidylethanolamine + G00149 <=> 1,2-Diacyl-sn-glycerol + G13044 (R08107, EC 2.7.-.-). Catalysed by GPI ethanolamine phosphate transferase 2/3 subunit F: pigf (130203670); GPI ethanolamine phosphate transferase 3 subunit O: pigo (130205454).
Step 9: (GlcN)1 (Ino(acyl)-P)1 (Man)3 (EtN)2 (P)2 <=> (GlcN)1 (Ino(acyl)-P)1 (Man)3 (EtN)3 (P)3. Phosphatidylethanolamine + G13044 <=> 1,2-Diacyl-sn-glycerol + G13152 (R12702, EC 2.7.-.-). Catalysed by GPI ethanolamine phosphate transferase 2/3 subunit F: pigf; ethanolamine phosphate transferase 2 subunit G: pigg (130210235).

De novo pyrimidine biosynthesis, glutamine (+ PRPP) => UMP (module M00051, partly present)
Step 1: L-Glutamine <=> Carbamoyl phosphate. 2 ATP + L-Glutamine + HCO3- + H2O <=> 2 ADP + Orthophosphate + L-Glutamate + Carbamoyl phosphate (R00575, EC 6.3.5.5). Catalysed by carbamoyl-phosphate synthase / aspartate carbamoyltransferase / dihydroorotase: cad (130202573).
Step 2: Carbamoyl phosphate <=> N-Carbamoyl-L-aspartate. Carbamoyl phosphate + L-Aspartate <=> Orthophosphate + N-Carbamoyl-L-aspartate (R01397, EC 2.1.3.2). Catalysed by carbamoyl-phosphate synthase / aspartate carbamoyltransferase / dihydroorotase: cad.
Step 3: N-Carbamoyl-L-aspartate <=> (S)-Dihydroorotate. (S)-Dihydroorotate + H2O <=> N-Carbamoyl-L-aspartate (R01993, EC 3.5.2.3). Catalysed by carbamoyl-phosphate synthase / aspartate carbamoyltransferase / dihydroorotase: cad.
Step 4: (S)-Dihydroorotate <=> Orotate. (S)-Dihydroorotate + Quinone <=> Orotate + Hydroquinone (R01868, EC 1.3.5.2). Catalysed by dihydroorotate dehydrogenase: dhodh (130192831).
Step 5: Orotate + 5-Phospho-alpha-D-ribose 1-diphosphate <=> Orotidine 5'-phosphate. Orotidine 5'-phosphate + Diphosphate <=> Orotate + 5-Phospho-alpha-D-ribose 1-diphosphate (R01870, EC 2.4.2.10). Catalysed by uridine monophosphate synthetase: umps (130208318).
Step 6: Orotidine 5'-phosphate <=> UMP. Orotidine 5'-phosphate <=> UMP + CO2 (R00965, EC 4.1.1.23). Catalysed by uridine monophosphate synthetase: umps.

Malonate semialdehyde pathway, propanoyl-CoA => acetyl-CoA (module M00013, partly present)
Step 1: Propanoyl-CoA <=> Propenoyl-CoA. Electron-transferring flavoprotein + Propanoyl-CoA <=> Reduced electron-transferring flavoprotein + Propenoyl-CoA (R04432, EC 1.3.8.1). Catalysed by butyryl-CoA dehydrogenase: acads. Alternatively: Propanoyl-CoA + Oxygen <=> Propenoyl-CoA + Hydrogen peroxide (R12356, EC 1.3.3.6). Catalysed by acyl-CoA oxidase: acox1, acox3.
Step 2: Propenoyl-CoA <=> 3-Hydroxypropionyl-CoA. 3-Hydroxypropionyl-CoA <=> Propenoyl-CoA + H2O (R03045, EC 4.2.1.17). Catalysed by enoyl-CoA hydratase: echs1; enoyl-CoA hydratase / 3-hydroxyacyl-CoA dehydrogenase / 3,2-trans-enoyl-CoA isomerase: ehhadh; enoyl-CoA hydratase / long-chain 3-hydroxyacyl-CoA dehydrogenase: hadhab.
Step 3: 3-Hydroxypropionyl-CoA <=> 3-Hydroxypropanoate. 3-Hydroxypropanoate + CoA <=> 3-Hydroxypropionyl-CoA + H2O (R03158, EC 3.1.2.4). Catalysed by 3-hydroxyisobutyryl-CoA hydrolase: hibch (130208767).
Step 4: 3-Hydroxypropanoate <=> 3-Oxopropanoate. Reaction R01608. No gene is listed for this step.
Step 5: 3-Oxopropanoate <=> Acetyl-CoA. 3-Oxopropanoate + CoA + NAD+ <=> Acetyl-CoA + CO2 + NADH + H+ (R00705, EC 1.2.1.18, 1.2.1.27). Catalysed by malonate-semialdehyde dehydrogenase (acetylating) / methylmalonate-semialdehyde dehydrogenase: aldh6a1 (130202860). Alternatively: 3-Oxopropanoate + CoA + NADP+ <=> Acetyl-CoA + CO2 + NADPH + H+ (R00706, EC 1.2.1.18). Catalysed by malonate-semialdehyde dehydrogenase (acetylating) / methylmalonate-semialdehyde dehydrogenase: aldh6a1.

Purine degradation, xanthine => urea (module M00546, partly present)
Step 1: Xanthine <=> Urate. Reaction R02103 (xdh), as in step 7 of module M00958. Alternatively: Reaction R02107 (xdh), as in step 7 of module M00958.
Step 2: Urate <=> 5-Hydroxyisourate. Urate + Oxygen + H2O <=> 5-Hydroxyisourate + Hydrogen peroxide (R02106, EC 1.7.3.3). Catalysed by urate oxidase: uox (130193461).
Step 3: 5-Hydroxyisourate <=> 5-Hydroxy-2-oxo-4-ureido-2,5-dihydro-1H-imidazole-5-carboxylate. 5-Hydroxyisourate + H2O <=> 5-Hydroxy-2-oxo-4-ureido-2,5-dihydro-1H-imidazole-5-carboxylate (R06601, EC 3.5.2.17). Catalysed by 5-hydroxyisourate hydrolase: 130192877, 130195550.
Step 4: 5-Hydroxy-2-oxo-4-ureido-2,5-dihydro-1H-imidazole-5-carboxylate <=> (S)-Allantoin. 5-Hydroxy-2-oxo-4-ureido-2,5-dihydro-1H-imidazole-5-carboxylate <=> (S)-Allantoin + CO2 (R06604, EC 4.1.1.97). Catalysed by 2-oxo-4-hydroxy-4-carboxy-5-ureidoimidazoline decarboxylase: urad (130206636).
Step 5: (S)-Allantoin <=> Allantoate. (S)-Allantoin + H2O <=> Allantoate (R02425, EC 3.5.2.5). Catalysed by allantoinase: zgc:103559 (130193733).
Step 6: Allantoate <=> Urea. Reaction R02422. No gene is listed for this step.

Heme biosynthesis, bacteria, glutamyl-tRNA => coproporphyrin III => heme (module M00926, partly present)
Step 1: L-Glutamyl-tRNA(Glu) <=> (S)-4-Amino-5-oxopentanoate. Reaction R04109. No gene is listed for this step.
Step 2: (S)-4-Amino-5-oxopentanoate <=> 5-Aminolevulinate. Reaction R02272. No gene is listed for this step.
Step 3: 5-Aminolevulinate <=> Porphobilinogen. Reaction R00036 (alad), as in step 2 of module M00868.
Step 4: Porphobilinogen <=> Hydroxymethylbilane. Reaction R00084 (130210449), as in step 3 of module M00868.
Step 5: Hydroxymethylbilane <=> Uroporphyrinogen III. Reaction R03165 (uros), as in step 4 of module M00868.
Step 6: Uroporphyrinogen III <=> Coproporphyrinogen III. Reaction R03197 (urod), as in step 5 of module M00868.
Step 7: Coproporphyrinogen III <=> Coproporphyrin III. Coproporphyrinogen III + 3 Oxygen <=> Coproporphyrin III + 3 Hydrogen peroxide (R04178, EC 1.3.3.15). Catalysed by protoporphyrinogen/coproporphyrinogen III oxidase: ppox.
Step 8: Coproporphyrin III <=> Fe-coproporphyrin III. Fe-coproporphyrin III + 2 H+ <=> Coproporphyrin III + Fe2+ (R11329, EC 4.99.1.9). Catalysed by protoporphyrin/coproporphyrin ferrochelatase: fech.
Step 9: Fe-coproporphyrin III <=> Heme. Reaction R11522. No gene is listed for this step.

C19-Steroid hormone biosynthesis (androgen backdoor pathway), pregnenolone => androsterone => dihydrotestosterone (module M00977, partly present)
Step 1: Pregnenolone <=> 17alpha-Hydroxypregnenolone. Reaction R03783 (cyp17a1, 130212104), as in step 1 of module M00110.
Step 2: 17alpha-Hydroxypregnenolone <=> 17alpha-Hydroxyprogesterone. 17alpha-Hydroxypregnenolone + NAD+ <=> 17alpha-Hydroxyprogesterone + NADH + H+ (R03327, EC 1.1.1.145, 5.3.3.1). Catalysed by 3beta-hydroxy-Delta5-steroid dehydrogenase / steroid Delta-isomerase: hsd3b1.
Step 3: 17alpha-Hydroxyprogesterone <=> 5alpha-Pregnan-17alpha-ol-3,20-dione. 5alpha-Pregnan-17alpha-ol-3,20-dione + NADP+ <=> 17alpha-Hydroxyprogesterone + NADPH + H+ (R13215, EC 1.3.1.22). Catalysed by 3-oxo-5-alpha-steroid 4-dehydrogenase 1: srd5a1.
Step 4: 5alpha-Pregnan-17alpha-ol-3,20-dione <=> 5alpha-Pregnane-3alpha,17alpha-diol-20-one. Reaction R13216 or R13217. No gene is listed for this step.
Step 5: 5alpha-Pregnane-3alpha,17alpha-diol-20-one <=> Androsterone. 5alpha-Pregnane-3alpha,17alpha-diol-20-one + [Reduced NADPH---hemoprotein reductase] + Oxygen <=> Androsterone + Acetate + [Oxidized NADPH---hemoprotein reductase] + H2O (R13218, EC 1.14.14.32). Catalysed by steroid 17alpha-monooxygenase / 17alpha-hydroxyprogesterone deacetylase: cyp17a1, 130212104.
Step 6: Androsterone <=> Androstan-3alpha,17beta-diol. Androsterone + NADPH + H+ <=> Androstan-3alpha,17beta-diol + NADP+ (R13219, EC 1.1.1.64). Catalysed by testosterone 17beta-dehydrogenase (NADP+): hsd17b3.
Step 7: Androstan-3alpha,17beta-diol <=> Dihydrotestosterone. Androstan-3alpha,17beta-diol + NAD+ <=> Dihydrotestosterone + NADH + H+ (R04330, EC 1.1.1.-). Catalysed by 11-cis-retinol dehydrogenase / 3alpha-hydroxysteroid dehydrogenase: rdh5 (130207729).

NAD biosynthesis, aspartate => quinolinate => NAD (module M00115, partly present)
Step 1: L-Aspartate <=> Iminoaspartate. L-Aspartate + NAD+ <=> Iminoaspartate + NADH + H+ (R07410, EC 1.4.1.21). Catalysed by aspartate dehydrogenase: aspdh (130188417). Alternatively: L-Aspartate + NADP+ <=> Iminoaspartate + NADPH + H+ (R07407, EC 1.4.1.21). Catalysed by aspartate dehydrogenase: aspdh.
Step 2: Iminoaspartate <=> Quinolinate. Reaction R04292. No gene is listed for this step.
Step 3: Quinolinate <=> Nicotinate D-ribonucleotide. Reaction R03348 (130190353), as in step 7 of module M00912.
Step 4: Nicotinate D-ribonucleotide <=> Deamino-NAD+. Reaction R03005 (nmnat2, nmnat3, 130200012, 130200127), as in step 8 of module M00912.
Step 5: Deamino-NAD+ <=> NAD+. Reaction R00257 (nadsyn1), as in step 9 of module M00912.

Betaine degradation, bacteria, betaine => pyruvate (module M00975, partly present)
Step 1: Betaine <=> N,N-Dimethylglycine. Reaction R13016. No gene is listed for this step.
Step 2: N,N-Dimethylglycine <=> Sarcosine. Reaction R01565 (dmgdh), as in step 2 of module M00974.
Step 3: Sarcosine <=> Glycine. Sarcosine + H2O + Oxygen <=> Glycine + Formaldehyde + Hydrogen peroxide (R00610, EC 1.5.3.1). Catalysed by sarcosine oxidase / L-pipecolate oxidase: pipox (130210405).
Step 4: Glycine <=> L-Serine. Reaction R00945 (shmt1, 130199620, shmt2), as in step 1 of module M00141.
Step 5: L-Serine <=> Pyruvate. L-Serine <=> Pyruvate + Ammonia (R00220, EC 4.3.1.17, 4.3.1.19). Catalysed by threonine dehydratase: 130207547; L-serine/L-threonine ammonia-lyase: 130197022, 130205197.

Lipoic acid biosynthesis, plants and bacteria, octanoyl-ACP => dihydrolipoyl-E2/H (module M00881, partly present)
Step 1: Octanoyl-[acp] <=> [Lipoyl-carrier protein E2]-N6-octanoyl-L-lysine. Octanoyl-[acp] + Lipoyl-carrier protein E2 <=> [Lipoyl-carrier protein E2]-N6-octanoyl-L-lysine + Acyl-carrier protein (R12427, EC 2.3.1.181). Catalysed by lipoyltransferase 1: lipt1 (130204501).
Step 2: [Lipoyl-carrier protein E2]-N6-octanoyl-L-lysine <=> Enzyme N6-(dihydrolipoyl)lysine. [Lipoyl-carrier protein E2]-N6-octanoyl-L-lysine + [Fe-S] cluster scaffold protein carrying a [4Fe-4S]2+ cluster + 2 S-Adenosyl-L-methionine + 2 Reduced [2Fe-2S] ferredoxin + 8 H+ <=> Enzyme N6-(dihydrolipoyl)lysine + [Fe-S] cluster scaffold protein + 2 Hydrogen sulfide + 4 Fe2+ + 2 L-Methionine + 2 5'-Deoxyadenosine + 2 Oxidized [2Fe-2S] ferredoxin (R12423, EC 2.8.1.8). Catalysed by lipoyl synthase: lias (130189928).
Step 3: From the substrate of step 1: Octanoyl-[acp] <=> [Glycine cleavage system H]-N6-octanoyl-L-lysine. Reaction R12428. No gene is listed for this step.
Step 4: [Glycine cleavage system H]-N6-octanoyl-L-lysine <=> Dihydrolipoylprotein. [Glycine cleavage system H]-N6-octanoyl-L-lysine + [Fe-S] cluster scaffold protein carrying a [4Fe-4S]2+ cluster + 2 S-Adenosyl-L-methionine + 2 Reduced [2Fe-2S] ferredoxin + 8 H+ <=> Dihydrolipoylprotein + [Fe-S] cluster scaffold protein + 2 Hydrogen sulfide + 4 Fe2+ + 2 L-Methionine + 2 5'-Deoxyadenosine + 2 Oxidized [2Fe-2S] ferredoxin (R12424, EC 2.8.1.8). Catalysed by lipoyl synthase: lias.

C21-Steroid hormone biosynthesis, progesterone => corticosterone/aldosterone (module M00108, partly present)
Step 1: Progesterone <=> 11-Deoxycorticosterone. Progesterone + [Reduced NADPH---hemoprotein reductase] + Oxygen <=> 11-Deoxycorticosterone + [Oxidized NADPH---hemoprotein reductase] + H2O (R02213, EC 1.14.14.16). Catalysed by steroid 21-monooxygenase: cyp21a2.
Step 2: 11-Deoxycorticosterone <=> Corticosterone. 11-Deoxycorticosterone + 2 Reduced ferredoxin + Oxygen + 2 H+ <=> Corticosterone + 2 Oxidized ferredoxin + H2O (R03851, EC 1.14.15.4). Catalysed by steroid 11beta-monooxygenase: 130213196.
Step 3: Corticosterone <=> 18-Hydroxycorticosterone. Reaction R03262. No gene is listed for this step.
Step 4: 18-Hydroxycorticosterone <=> Aldosterone. Reaction R03263. No gene is listed for this step.

Conjugated bile acid biosynthesis, cholate => taurocholate/glycocholate (module M00106, partly present)
Step 1: Cholic acid <=> Choloyl-CoA. Reaction R02794. No gene is listed for this step.
